Vitamin B2 metabolism in Escherichia coli 7 1982
Subsystem of AGORA2 Escherichia coli 7 1982, a genome-scale metabolic model of Escherichia coli 7 1982, version 2.01. It holds 16 reactions and 21 genes.

- D-ribulose 5-phosphate(2-) → 3,4-dihydroxy-2-butanone 4-phosphate + Formate + H+ in the cytosol. 3,4-Dihydroxy-2-butanone-4-phosphate synthase (EC 4.1.99.12), encoded by 1051348.3.4012_6.peg.
- 4-(1-D-Ribitylamino)-5-aminouracil + 3,4-dihydroxy-2-butanone 4-phosphate → 6,7-Dimethyl-8-(1-D-ribityl)lumazine + 2 H2O + phosphate in the cytosol. riboflavin synthase (EC 2.5.1.9), encoded by 1051348.3.842_8.peg.
- 2 6,7-Dimethyl-8-(1-D-ribityl)lumazine → 4-(1-D-Ribitylamino)-5-aminouracil + Riboflavin in the cytosol. riboflavin synthase (EC 2.5.1.9), encoded by 1051348.3.2502_10.peg.
- CTP + Riboflavin ⇌ CDP + FMN + H+ in the cytosol. CTP:riboflavin 5-phosphotransferase, encoded by WP_001459198.1.
- FMN + H2O → phosphate + Riboflavin in the cytosol. Acid Phosphatase (FMN) (EC 3.1.3.2), encoded by WP_000114286.1 or WP_000985542.1.
- ATP + Riboflavin → ADP + FMN + H+ in the cytosol. Riboflavin Kinase (EC 2.7.1.26), encoded by 1051348.3.393_19_17.peg.
- ATP + FMN + H+ → FAD + Diphosphate in the cytosol. FMN Adenylyltransferase (EC 2.7.7.2), encoded by 1051348.3.393_19_17.peg.
- FMN + H+ + NADH → Reduced FMN + NAD+ in the cytosol. FMN reductase (EC 1.5.1.29), encoded by BC83_RS17640 or WP_001028095.1.
- 2,5-Diamino-6-(ribosylamino)-4-(3H)-pyrimidinone 5-phosphate + H2O + H+ → 5-Amino-6-(5-phosphoribosylamino)uracil + Ammonium in the cytosol. diaminohydroxyphosphoribosylaminopryrimidine deaminase (25drapp) (EC 3.5.4.26), encoded by 1051348.3.841_2_5.peg.
- 5-Amino-6-(5-phosphoribosylamino)uracil + H+ + NADPH → 5-Amino-6-(5-phosphoribitylamino)uracil + NADP+ in the cytosol. 5-amino-6-(5-phosphoribosylamino)uracil reductase (EC 1.1.1.193), encoded by 1051348.3.841_2_5.peg.
- 5-Amino-6-(5-phosphoribitylamino)uracil + H2O → 4-(1-D-Ribitylamino)-5-aminouracil + phosphate in the cytosol. pyrimidine phosphatase (EC 3.1.3.-), encoded by WP_001302045.1.
- 4 Fe2+ + 4 H+ + O2 → 4 Fe3+ + 2 H2O in the cytosol. Ferroxidase (EC 1.16.3.1), encoded by BC83_RS18275.
- GTP + 3 H2O → 2,5-Diamino-6-hydroxy-4-(5-phosphoribosylamino)-pyrimidine + Formate + 2 H+ + Diphosphate in the cytosol. GTP cyclohydrolase II (EC 3.5.4.25), encoded by 1051348.3.2113.peg.
- 2,5-Diamino-6-hydroxy-4-(5-phosphoribosylamino)-pyrimidine + H2O + H+ → 5-Amino-6-(5-phosphoribosylamino)uracil + Ammonium in the cytosol. diaminohydroxyphosphoribosylaminopyrimidine deaminase (EC 3.5.4.26), encoded by (BC83_RS20200 and BC83_RS20200) or (WP_000012247.1 or BC83_RS06680).
- ATP + GTP → AMP + Guanosine 3-diphosphate 5-triphosphate + H+ in the cytosol. GTP diphosphokinase (EC 2.7.6.5), encoded by BC83_RS07220 or BC83_RS03460 or WP_000226815.1.
- H2O + NMN → phosphate + N-Ribosylnicotinamide in the cytosol. 5-Nucleotidase (dTMP) (EC 3.1.3.35, 3.1.3.5, 3.1.3.89), encoded by BC83_RS19865 or BC83_RS01015.